One subsystem of AGORA2 Streptococcus mutans TCI 145, a genome-scale metabolic model of Streptococcus mutans TCI 145, version 2.01: 4 reactions and 3 genes.

- Dimethylallyl diphosphate + Isopentenyl diphosphate -> Geranyl diphosphate + Diphosphate in the cytosol. Dimethylallyltranstransferase (EC 2.5.1.1), encoded by K7A_RS0102605 and unknown genes. Rhea 22411; KEGG R01658; MetaNetX MNXR97512.
- Geranyl diphosphate + Isopentenyl diphosphate -> Farnesyl diphosphate + Diphosphate in the cytosol. Geranyltranstransferase (EC 2.5.1.10), encoded by (unknown gene and K7A_RS0102605 and unknown genes or K7A_RS0102605. Rhea 19364; KEGG R02003; MetaNetX MNXR99634.
- Farnesyl diphosphate + Isopentenyl diphosphate -> Diphosphate + trans,trans,cis-Geranylgeranyl diphosphate in the cytosol. Farnesyltranstransferase (Trans, Trans, Cis-Geranylgeranyl Diphosphate-Generating) (EC 2.5.1.-), encoded by K7A_RS0107935. MetaNetX MNXR99666.
- H+ + NADH + O2 + squalene -> (S)-2,3-epoxysqualene + H2O + NAD+ in the cytosol. Squalene epoxidase (nad[c]), encoded by WP_002265388.1. MetaNetX MNXR4898.

Subsystem: Cholesterol metabolism